Pathway: Nucleotide excision repair - Pectobacterium atrosepticum 21A
KEGG pathway pato03420
Organism: Pectobacterium atrosepticum 21A (Prokaryotes > Bacteria > Enterobacteria > Pectobacterium)
Genes are placed on KEGG's reference pathway by orthology. The organism may not use every step.
Class: Genetic Information Processing > Replication and repair

Genes:
* GZ59_27810: transcription-repair coupling factor [K03723; EC 5.6.2.4]
* uvrA (GZ59_37340): excision nuclease subunit A [K03701]
* uvrB (GZ59_17380): excision nuclease ABC subunit B [K03702]
* uvrC (GZ59_16790): excinuclease ABC subunit C [K03703]
* uvrD (GZ59_42360): DNA helicase II [K03657; EC 5.6.2.4]
* polA (GZ59_00260): putative DNA polymerase I [K02335; EC 2.7.7.7]
* GZ59_00470: putative DNA ligase [K01972; EC 6.5.1.2]
* ligA (GZ59_36080): DNA ligase [K01972; EC 6.5.1.2]
